CoA synthesis in Clostridium ramosum VPI 0427 DSM 1402
Subsystem of AGORA2 Clostridium ramosum VPI 0427 DSM 1402, a genome-scale metabolic model of Clostridium ramosum VPI 0427 DSM 1402, version 2.01. It holds 9 reactions and 8 genes.

1. acyl-carrier protein synthase (ACPS1), EC 2.7.8.7
   apoprotein + CoA → acyl carrier protein + H+ + adenosine 3,5-bismonophosphate(4-)  (cytosol)
   Genes: 445974.6.peg.2362
   MetaNetX MNXR81542

2. 2-dehydropantoate 2-reductase (DPR), EC 1.1.1.169
   2-Dehydropantoate + H+ + NADPH → NADP+ + (R)-Pantoate  (cytosol)
   Genes: 445974.6.2770.peg

3. Pantothenate Kinase (PNTK), EC 2.7.1.33
   ATP + (R)-Pantothenate → D-4-Phosphopantothenate + ADP + H+  (cytosol)
   Genes: 445974.6.1940_9.peg
   Rhea 16376; KEGG R03018; MetaNetX MNXR103050

4. Phosphopantothenate-Cysteine Ligase (PPNCL3), EC 6.3.2.-, 6.3.2.5
   D-4-Phosphopantothenate + ATP + L-cysteine → N-((R)-4-Phosphopantothenoyl)-L-cysteine + AMP + H+ + Diphosphate  (cytosol)
   Genes: 445974.6.peg.1941
   Rhea 25159; KEGG R04230; MetaNetX MNXR103120

5. Phosphopantothenoylcysteine Decarboxylase (PPCDC), EC 4.1.1.36
   N-((R)-4-Phosphopantothenoyl)-L-cysteine + H+ → CO2 + Pantetheine 4-phosphate  (cytosol)
   Genes: 445974.6.1941.peg
   Rhea 16796; KEGG R03269; MetaNetX MNXR103098

6. Phosphopantetheine Adenylyltransferase (Ec 2.7.7.3) (PTPAT)
   ATP + H+ + Pantetheine 4-phosphate → Dephospho-CoA + Diphosphate  (cytosol)
   Genes: 445974.6.1980_15.peg
   MetaNetX MNXR4514

7. Dephospho Coenzyme A Kinase (DPCOAK), EC 2.7.1.24
   ATP + Dephospho-CoA → ADP + CoA + H+  (cytosol)
   Genes: 445974.6.93_12.peg or 445974.6.94_12.peg
   Rhea 18248; KEGG R00130; MetaNetX MNXR97762

8. ATP:Pantothenate 4-Phosphotransferase (r0578), EC 2.7.1.33
   ATP + pantetheine ⇌ ADP + H+ + Pantetheine 4-phosphate  (cytosol)
   Genes: 445974.6.1940_9.peg
   MetaNetX MNXR5843

9. (R)-4-Phosphopantothenate:L-Cysteine Ligase Ec:6.3.2.5 (r0671)
   D-4-Phosphopantothenate + CTP + L-cysteine → N-((R)-4-Phosphopantothenoyl)-L-cysteine + CMP + H+ + Diphosphate  (cytosol)
   Genes: 445974.6.1941.peg
   MetaNetX MNXR4400

Genes: 445974.6.peg.2362, 445974.6.93_12.peg, 445974.6.94_12.peg, 445974.6.2770.peg, 445974.6.1940_9.peg, 445974.6.1941.peg, 445974.6.peg.1941, 445974.6.1980_15.peg